One subsystem of Methylobacillus_flagellatus_KT_SEED_model (yw595/SEED), a genome-scale metabolic model of Methylobacillus flagellatus KT: 3 reactions and 4 genes.

1. ATP:pyruvate O2-phosphotransferase, EC 2.7.1.40
   ATP + Pyruvate <-> ADP + Phosphoenolpyruvate  (cytosol)
   Genes: peg.2262

2. Pyruvate:carbon-dioxide ligase (ADP-forming), EC 6.4.1.1
   ATP + Pyruvate + H2CO3 <-> ADP + Phosphate + Oxaloacetate + H+  (cytosol)
   Genes: peg.1533 and peg.1534

3. ATP:pyruvate,water phosphotransferase, EC 2.7.9.2
   H2O + ATP + Pyruvate -> Phosphate + AMP + Phosphoenolpyruvate + H+  (cytosol)
   Genes: peg.2224

Genes: peg.2262, peg.1533, peg.1534, peg.2224

Subsystem: Pyruvate metabolism I: anaplerotic reactions, PEP